# Metabolic pathways - Paraburkholderia acidiphila (part 11 of 11)
KEGG pathway pacp01100
Organism: Paraburkholderia acidiphila (Prokaryotes > Bacteria > Betaproteobacteria > Paraburkholderia)
Derived from the reference map by orthology, which does not show that the pathway is active here.

Further reactions:
2-Carboxy-2,5-dihydro-5-oxofuran-2-acetate <=> 2-Oxo-2,3-dihydrofuran-5-acetate. 2-Carboxy-2,5-dihydro-5-oxofuran-2-acetate <=> 2-Oxo-2,3-dihydrofuran-5-acetate + CO2 (R03470, EC 4.1.1.44). Catalysed by 4-carboxymuconolactone decarboxylase: pcaC (FAZ97_17985), FAZ97_20190, FAZ97_26115, FAZ97_33110.
3'-AMP <=> Adenosine. 3'-AMP + H2O <=> Adenosine + Orthophosphate (R01562, EC 3.1.3.6). Catalysed by 5'/3'-nucleotidase: surE.
3'-UMP <=> Uridine. 3'-UMP + H2O <=> Uridine + Orthophosphate (R01877, EC 3.1.3.6). Catalysed by 5'/3'-nucleotidase: surE.
Carbamate <=> Carbamoyl phosphate. ATP + Carbamate <=> ADP + Carbamoyl phosphate (R01395, EC 6.3.5.5). Catalysed by carbamoyl-phosphate synthase large subunit: carB; carbamoyl-phosphate synthase small subunit: carA.
L-Selenocysteine <=> L-Alanine + Hydrogen selenide. L-Selenocysteine + Reduced acceptor <=> Hydrogen selenide + L-Alanine + Acceptor (R03599, EC 4.4.1.16). Catalysed by cysteine desulfurase / selenocysteine lyase: sufS (FAZ97_29515).
Hydrogen selenide <=> Selenophosphoric acid. ATP + Hydrogen selenide + H2O <=> AMP + Selenophosphoric acid + Orthophosphate (R03595, EC 2.7.9.3). Catalysed by selenide, water dikinase: selD (FAZ97_14535).
Selenophosphoric acid <=> L-Selenocysteinyl-tRNA(Sec). L-Seryl-tRNA(Sec) + Selenophosphoric acid <=> L-Selenocysteinyl-tRNA(Sec) + Orthophosphate (R08219, EC 2.9.1.1). Catalysed by L-seryl-tRNA(Ser) seleniumtransferase: FAZ97_16615.
Glutaminyl-tRNA <=> L-Glutamine. ATP + L-Glutamine + tRNA(Gln) <=> AMP + Diphosphate + Glutaminyl-tRNA (R03652, EC 6.1.1.18). Catalysed by glutaminyl-tRNA synthetase: FAZ97_04925.
2-Dehydro-3-deoxy-L-fuconate <=> L-Fuconate. L-Fuconate <=> 2-Dehydro-3-deoxy-L-fuconate + H2O (R03688, EC 4.2.1.68). Catalysed by L-fuconate dehydratase: FAZ97_19065.
Aminoacetone <=> Methylglyoxal. Aminoacetone + H2O + Oxygen <=> Methylglyoxal + Ammonia + Hydrogen peroxide (R02529, EC 1.4.3.21). Catalysed by primary-amine oxidase: FAZ97_08940.
Phylloquinone <=> Phylloquinol. Phylloquinone + NADH + H+ <=> Phylloquinol + NAD+ (R03816, EC 1.6.5.2). Catalysed by NAD(P)H dehydrogenase (quinone): FAZ97_26585, FAZ97_33055; NAD(P)H dehydrogenase (quinone): wrbA, FAZ97_13385.
Glutaminyl-tRNA <=> L-Glutamyl-tRNA(Gln). Glutaminyl-tRNA + L-Glutamate + Orthophosphate + ADP <=> L-Glutamyl-tRNA(Gln) + L-Glutamine + ATP + H2O (R03905, EC 6.3.5.7). Catalysed by aspartyl-tRNA(Asn)/glutamyl-tRNA(Gln) amidotransferase subunit A: gatA (FAZ97_00250), FAZ97_10385, FAZ97_30545; aspartyl-tRNA(Asn)/glutamyl-tRNA(Gln) amidotransferase subunit B: gatB (FAZ97_00255); aspartyl-tRNA(Asn)/glutamyl-tRNA(Gln) amidotransferase subunit C: gatC (FAZ97_00245).
3'-CMP <=> Cytidine. 3'-CMP + H2O <=> Cytidine + Orthophosphate (R02370, EC 3.1.3.6). Catalysed by 5'/3'-nucleotidase: surE.
3-Hydroxyisovaleryl-CoA <=> 3-Methylcrotonyl-CoA. 3-Hydroxyisovaleryl-CoA <=> 3-Methylcrotonyl-CoA + H2O (R04137, EC 4.2.1.17). Catalysed by enoyl-CoA hydratase: FAZ97_12470.
2-Aminoethylphosphonate <=> Phosphonoacetaldehyde. 2-Aminoethylphosphonate + Pyruvate <=> Phosphonoacetaldehyde + L-Alanine (R04152, EC 2.6.1.37). Catalysed by 2-aminoethylphosphonate-pyruvate transaminase: FAZ97_07010, FAZ97_15200.
(2S,3S)-3-Hydroxy-2-methylbutanoyl-CoA <=> 2-Methylbut-2-enoyl-CoA. (2S,3S)-3-Hydroxy-2-methylbutanoyl-CoA <=> 2-Methylbut-2-enoyl-CoA + H2O (R04204, EC 4.2.1.17). Catalysed by enoyl-CoA hydratase: FAZ97_12470.
2-Methylbut-2-enoyl-CoA <=> (S)-2-Methylbutanoyl-CoA. (S)-2-Methylbutanoyl-CoA + Acceptor <=> 2-Methylbut-2-enoyl-CoA + Reduced acceptor (R03172, EC 1.3.8.7). Catalysed by acyl-CoA dehydrogenase: FAZ97_03040, FAZ97_04675, FAZ97_08810, FAZ97_09575, FAZ97_19905, FAZ97_21545, FAZ97_21870, FAZ97_33245.
O-1-Alk-1-enyl-2-acyl-sn-glycero-3-phosphoethanolamine <=> 1-Alkenyl-2-acylglycerol. O-1-Alk-1-enyl-2-acyl-sn-glycero-3-phosphoethanolamine + H2O <=> 1-Alkenyl-2-acylglycerol + Ethanolamine phosphate (R07381, EC 3.1.4.3). Catalysed by phospholipase C: FAZ97_18575, FAZ97_20575, FAZ97_21090, FAZ97_29485, FAZ97_30795, FAZ97_32970.
4-Carboxy-4-hydroxy-2-oxoadipate <=> (1E)-4-Oxobut-1-ene-1,2,4-tricarboxylate. 4-Carboxy-4-hydroxy-2-oxoadipate <=> (1E)-4-Oxobut-1-ene-1,2,4-tricarboxylate + H2O (R04478, EC 4.2.1.83). Catalysed by 4-oxalmesaconate hydratase: FAZ97_26225, FAZ97_34645, FAZ97_35020; 4-oxalomesaconate hydratase: FAZ97_33675.
3-(3-Hydroxyphenyl)propanoic acid <=> 3-(2,3-Dihydroxyphenyl)propanoate. 3-(3-Hydroxyphenyl)propanoic acid + Oxygen + NADH + H+ <=> 3-(2,3-Dihydroxyphenyl)propanoate + H2O + NAD+ (R06786, EC 1.14.13.127). Catalysed by 3-(3-hydroxy-phenyl)propionate hydroxylase: FAZ97_17625, FAZ97_18320, FAZ97_23000, FAZ97_23890, FAZ97_26545.
Phenylpropanoate <=> cis-3-(Carboxy-ethyl)-3,5-cyclo-hexadiene-1,2-diol. Phenylpropanoate + Oxygen + NADH + H+ <=> cis-3-(Carboxy-ethyl)-3,5-cyclo-hexadiene-1,2-diol + NAD+ (R06782, EC 1.14.12.19). Catalysed by 3-phenylpropionate/trans-cinnamate dioxygenase ferredoxin reductase component: FAZ97_18195, FAZ97_20695, FAZ97_23035, FAZ97_27260, FAZ97_30440, FAZ97_32790; 3-phenylpropionate/trans-cinnamate dioxygenase subunit alpha: FAZ97_23015; 3-phenylpropionate/trans-cinnamate dioxygenase subunit beta: FAZ97_23020; 3-phenylpropionate/trans-cinnamate dioxygenase ferredoxin component: FAZ97_23025, FAZ97_29500, FAZ97_30430, FAZ97_30470, FAZ97_32850.
cis-3-(Carboxy-ethyl)-3,5-cyclo-hexadiene-1,2-diol <=> 3-(2,3-Dihydroxyphenyl)propanoate. cis-3-(Carboxy-ethyl)-3,5-cyclo-hexadiene-1,2-diol + NAD+ <=> 3-(2,3-Dihydroxyphenyl)propanoate + NADH + H+ (R06784, EC 1.3.1.87). Catalysed by 2,3-dihydroxy-2,3-dihydrophenylpropionate dehydrogenase: hcaB.
5-Hydroxyindoleacetaldehyde <=> 5-Hydroxyindoleacetate. 5-Hydroxyindoleacetaldehyde + NAD+ + H2O <=> 5-Hydroxyindoleacetate + H+ + NADH (R04903, EC 1.2.1.3). Catalysed by aldehyde dehydrogenase (NAD+): FAZ97_03825, FAZ97_06575, FAZ97_09545, FAZ97_24735, FAZ97_24910, FAZ97_25175.
L-Selenocystathionine <=> Selenohomocysteine. L-Selenocystathionine + H2O <=> Selenohomocysteine + Ammonia + Pyruvate (R04941, EC 4.4.1.13). Catalysed by cysteine-S-conjugate beta-lyase: FAZ97_07400.
Selenohomocysteine <=> L-Selenomethionine. Selenohomocysteine + 5-Methyltetrahydropteroyltri-L-glutamate <=> L-Selenomethionine + Tetrahydropteroyltri-L-glutamate (R09365, EC 2.1.1.13, 2.1.1.14). Catalysed by 5-methyltetrahydrofolate--homocysteine methyltransferase: metH, FAZ97_01010; 5-methyltetrahydropteroyltriglutamate--homocysteine methyltransferase: metE, FAZ97_29135.
L-Selenomethionine <=> Selenomethionyl-tRNA(Met). ATP + L-Selenomethionine + tRNA(Met) <=> AMP + Diphosphate + Selenomethionyl-tRNA(Met) (R04773, EC 6.1.1.10). Catalysed by methionyl-tRNA synthetase: metG (FAZ97_03740).
Guanosine 3'-phosphate <=> Guanosine. Guanosine 3'-phosphate + H2O <=> Guanosine + Orthophosphate (R02148, EC 3.1.3.6). Catalysed by 5'/3'-nucleotidase: surE.
trans-3-Chloroacrylic acid <=> trans-3-Chloroallyl aldehyde. trans-3-Chloroallyl aldehyde + H2O <=> trans-3-Chloroacrylic acid + 2 H+ (R05237, EC 1.2.1.3). Catalysed by aldehyde dehydrogenase (NAD+): FAZ97_03825, FAZ97_06575, FAZ97_09545, FAZ97_24735, FAZ97_24910, FAZ97_25175.
trans-3-Chloroallyl aldehyde <=> trans-3-Chloro-2-propene-1-ol. trans-3-Chloro-2-propene-1-ol + NAD+ <=> trans-3-Chloroallyl aldehyde + NADH + H+ (R05233, EC 1.1.1.1). Catalysed by alcohol dehydrogenase: FAZ97_15260; S-(hydroxymethyl)glutathione dehydrogenase / alcohol dehydrogenase: FAZ97_15600, FAZ97_18245, FAZ97_30995; alcohol dehydrogenase, propanol-preferring: adhP, FAZ97_20100, FAZ97_20535.
trans-3-Chloro-2-propene-1-ol <=> trans-1,3-Dichloropropene. trans-1,3-Dichloropropene + H2O <=> trans-3-Chloro-2-propene-1-ol + Hydrochloric acid (R05367, EC 3.8.1.5). Catalysed by haloalkane dehalogenase: FAZ97_31405.
cis-3-Chloroacrylic acid <=> cis-3-Chloroallyl aldehyde. cis-3-Chloroallyl aldehyde + H2O <=> cis-3-Chloroacrylic acid + 2 H+ (R05238, EC 1.2.1.3). Catalysed by aldehyde dehydrogenase (NAD+): FAZ97_03825, FAZ97_06575, FAZ97_09545, FAZ97_24735, FAZ97_24910, FAZ97_25175.
cis-3-Chloroallyl aldehyde <=> cis-3-Chloro-2-propene-1-ol. cis-3-Chloro-2-propene-1-ol + NAD+ <=> cis-3-Chloroallyl aldehyde + NADH + H+ (R05234, EC 1.1.1.1). Catalysed by alcohol dehydrogenase: FAZ97_15260; S-(hydroxymethyl)glutathione dehydrogenase / alcohol dehydrogenase: FAZ97_15600, FAZ97_18245, FAZ97_30995; alcohol dehydrogenase, propanol-preferring: adhP, FAZ97_20100, FAZ97_20535.
cis-3-Chloro-2-propene-1-ol <=> cis-1,3-Dichloropropene. cis-1,3-Dichloropropene + H2O <=> cis-3-Chloro-2-propene-1-ol + Hydrochloric acid (R05368, EC 3.8.1.5). Catalysed by haloalkane dehalogenase: FAZ97_31405.
Chloroacetic acid <=> Chloroacetaldehyde. Chloroacetaldehyde + NAD+ + H2O <=> Chloroacetic acid + NADH + H+ (R05286, EC 1.2.1.3). Catalysed by aldehyde dehydrogenase (NAD+): FAZ97_03825, FAZ97_06575, FAZ97_09545, FAZ97_24735, FAZ97_24910, FAZ97_25175.
2-Chloroethanol <=> 1,2-Dichloroethane. 1,2-Dichloroethane + H2O <=> 2-Chloroethanol + Hydrochloric acid (R05284, EC 3.8.1.5). Catalysed by haloalkane dehalogenase: FAZ97_31405.
Chloroacetic acid <=> Glycolate. Chloroacetic acid + H2O <=> Glycolate + Hydrochloric acid (R05287, EC 3.8.1.2, 3.8.1.3). Catalysed by 2-haloacid dehalogenase: FAZ97_06140, FAZ97_19315; haloacetate dehalogenase: FAZ97_00885, FAZ97_32935, FAZ97_34195.
Adipyl-CoA <=> 5-Carboxy-2-pentenoyl-CoA. Adipyl-CoA + FAD <=> 5-Carboxy-2-pentenoyl-CoA + FADH2 (R06943, EC 1.3.99.-). Catalysed by acyl-CoA dehydrogenase: FAZ97_08360, FAZ97_08865.
2-Chloromaleylacetate <=> 2-Maleylacetate. 2-Chloromaleylacetate + NADH <=> 2-Maleylacetate + NAD+ + Cl- (R05355, EC 1.3.1.32). Catalysed by maleylacetate reductase: FAZ97_24905.
cis-2-Chloro-4-carboxymethylenebut-2-en-1,4-olide <=> 2-Chloromaleylacetate. cis-2-Chloro-4-carboxymethylenebut-2-en-1,4-olide + H2O <=> 2-Chloromaleylacetate (R05511, EC 3.1.1.45). Catalysed by carboxymethylenebutenolidase: FAZ97_00555, FAZ97_21980, FAZ97_23695, FAZ97_28170, FAZ97_28180, FAZ97_32050.
4-Chlorophenol <=> 4-Chlorocatechol. 4-Chlorophenol + Oxygen + NADPH + H+ <=> 4-Chlorocatechol + NADP+ + H2O (R05441, EC 1.14.13.20). Catalysed by 2,4-dichlorophenol 6-monooxygenase: FAZ97_19160.
Biuret <=> Urea-1-carboxylate. Biuret + H2O <=> Urea-1-carboxylate + Ammonia (R05563, EC 3.5.1.84). Catalysed by biuret amidohydrolase: FAZ97_26955, FAZ97_26965.
D-Arabitol <=> D-Xylulose. D-Arabitol + NAD+ <=> D-Xylulose + NADH + H+ (R05604, EC 1.1.1.11). Catalysed by D-arabinitol 4-dehydrogenase: FAZ97_11425.
Cobalt-precorrin 3 <=> Cobalt-precorrin 4. Cobalt-precorrin 3 + S-Adenosyl-L-methionine <=> Cobalt-precorrin 4 + S-Adenosyl-L-homocysteine (R05809, EC 2.1.1.131). Catalysed by cobalt-precorrin 5A hydrolase / cobalt-factor III methyltransferase / precorrin-3B C17-methyltransferase: cobJ.
L-Allothreonine <=> Glycine. L-Allothreonine <=> Glycine + Acetaldehyde (R06171, EC 4.1.2.48). Catalysed by threonine aldolase: ltaE.
(R,R)-Tartaric acid <=> 2-Hydroxy-3-oxosuccinate. (R,R)-Tartaric acid + NAD+ <=> 2-Hydroxy-3-oxosuccinate + NADH + H+ (R06180, EC 1.1.1.93). Catalysed by tartrate dehydrogenase/decarboxylase / D-malate dehydrogenase: FAZ97_15465, FAZ97_24500, FAZ97_32110.
(R)-Lipoate <=> Lipoyl-AMP. ATP + (R)-Lipoate <=> Diphosphate + Lipoyl-AMP (R07770, EC 6.3.1.20). Catalysed by lipoate---protein ligase: FAZ97_08835.
2-Fluorobenzoate <=> 2-Fluorocyclohexadiene-cis,cis-1,2-diol-1-carboxylate. 2-Fluorobenzoate + NADH + H+ + Oxygen <=> 2-Fluorocyclohexadiene-cis,cis-1,2-diol-1-carboxylate + NAD+ (R08100, EC 1.14.12.10). Catalysed by benzoate/toluate 1,2-dioxygenase subunit alpha: FAZ97_31375; benzoate/toluate 1,2-dioxygenase subunit beta: benB; benzoate/toluate 1,2-dioxygenase reductase component: FAZ97_31365.
3-Fluorobenzoate <=> 5-Fluorocyclohexadiene-cis,cis-1,2-diol-1-carboxylate. 3-Fluorobenzoate + NADH + H+ + Oxygen <=> 5-Fluorocyclohexadiene-cis,cis-1,2-diol-1-carboxylate + NAD+ (R08109, EC 1.14.12.10). Catalysed by benzoate/toluate 1,2-dioxygenase subunit alpha: FAZ97_31375; benzoate/toluate 1,2-dioxygenase subunit beta: benB; benzoate/toluate 1,2-dioxygenase reductase component: FAZ97_31365.
5-Fluorocyclohexadiene-cis,cis-1,2-diol-1-carboxylate <=> 4-Fluorocatechol. 5-Fluorocyclohexadiene-cis,cis-1,2-diol-1-carboxylate + NAD+ <=> 4-Fluorocatechol + NADH + CO2 + H+ (R08112, EC 1.3.1.25). Catalysed by dihydroxycyclohexadiene carboxylate dehydrogenase: FAZ97_31360.
4-Fluorocatechol <=> 3-Fluoro-cis,cis-muconate. 4-Fluorocatechol + Oxygen <=> 3-Fluoro-cis,cis-muconate (R08115, EC 1.13.11.1). Catalysed by catechol 1,2-dioxygenase: catA.
3-Fluoro-cis,cis-muconate <=> 4-Fluoromuconolactone (R08116, EC 5.5.1.1). Catalysed by muconate cycloisomerase: FAZ97_31390.
4-Fluoromuconolactone <=> 2-Maleylacetate. 4-Fluoromuconolactone + H2O <=> 2-Maleylacetate + Hydrofluoric acid (R08121, EC 3.1.1.45). Catalysed by carboxymethylenebutenolidase: FAZ97_00555, FAZ97_21980, FAZ97_23695, FAZ97_28170, FAZ97_28180, FAZ97_32050.
4-Fluorobenzoate <=> 4-Fluorocyclohexadiene-cis,cis-1,2-diol-1-carboxylate. 4-Fluorobenzoate + NADH + H+ + Oxygen <=> 4-Fluorocyclohexadiene-cis,cis-1,2-diol-1-carboxylate + NAD+ (R08110, EC 1.14.12.10). Catalysed by benzoate/toluate 1,2-dioxygenase subunit alpha: FAZ97_31375; benzoate/toluate 1,2-dioxygenase subunit beta: benB; benzoate/toluate 1,2-dioxygenase reductase component: FAZ97_31365.
4-Fluorocyclohexadiene-cis,cis-1,2-diol-1-carboxylate <=> 4-Fluorocatechol. 4-Fluorocyclohexadiene-cis,cis-1,2-diol-1-carboxylate + NAD+ <=> 4-Fluorocatechol + NADH + CO2 + H+ (R08113, EC 1.3.1.25). Catalysed by dihydroxycyclohexadiene carboxylate dehydrogenase: FAZ97_31360.
Ethanol <=> Acetaldehyde. Ethanol + Ubiquinone <=> Acetaldehyde + Ubiquinol (R09479, EC 1.1.5.5). Catalysed by alcohol dehydrogenase (quinone), cytochrome c subunit: FAZ97_16870, FAZ97_25705, FAZ97_32525.
FADH2 <=> FAD. FADH2 + NAD+ <=> FAD + NADH + H+ (R09748, EC 1.5.1.36). Catalysed by flavin-dependent trigonelline monooxygenase, reductase component: FAZ97_25760, FAZ97_25790.
1D-chiro-Inositol <=> 1-Keto-D-chiro-inositol. 1D-chiro-Inositol + NAD+ <=> 1-Keto-D-chiro-inositol + NADH + H+ (R09951, EC 1.1.1.369). Catalysed by myo-inositol 2-dehydrogenase / D-chiro-inositol 1-dehydrogenase: iolG, FAZ97_05030, FAZ97_32915.
1-Keto-D-chiro-inositol <=> 2,4,6/3,5-Pentahydroxycyclohexanone (R09952, EC 5.3.99.11). Catalysed by 2-keto-myo-inositol isomerase: FAZ97_27275.
scyllo-Inositol <=> 2,4,6/3,5-Pentahydroxycyclohexanone. scyllo-Inositol + NADP+ <=> 2,4,6/3,5-Pentahydroxycyclohexanone + NADPH + H+ (R09954, EC 1.1.1.-). Catalysed by scyllo-inositol 2-dehydrogenase (NADP+): FAZ97_08010.
Linamarin <=> Acetone cyanohydrin. Linamarin + H2O <=> Acetone cyanohydrin + beta-D-Glucose (R10040, EC 3.2.1.21). Catalysed by beta-glucosidase: FAZ97_27690, FAZ97_31055; beta-glucosidase: FAZ97_06845, FAZ97_29090.
Biotin sulfoxide <=> Biotin. Biotin sulfoxide + NADPH + H+ <=> Biotin + NADP+ + H2O (R10127, EC 1.-.-.-). Catalysed by biotin/methionine sulfoxide reductase: FAZ97_15455.
2-Dehydro-3-deoxy-L-fuconate <=> 2,4-Diketo-3-deoxy-L-fuconate. 2-Dehydro-3-deoxy-L-fuconate + NAD+ <=> 2,4-Diketo-3-deoxy-L-fuconate + NADH + H+ (R10690, EC 1.1.1.434). Catalysed by 2-dehydro-3-deoxy-L-fuconate 4-dehydrogenase: FAZ97_22535.
Propane <=> Propan-2-ol. Propane + NADH + H+ + Oxygen <=> Propan-2-ol + NAD+ + H2O (R10702, EC 1.14.13.227). Catalysed by propane 2-monooxygenase large subunit: FAZ97_27890; propane 2-monooxygenase small subunit: FAZ97_27900; propane monooxygenase reductase component: FAZ97_27895; propane monooxygenase coupling protein: FAZ97_27905.
Propan-2-ol <=> Acetone. Propan-2-ol + NAD+ <=> Acetone + NADH + H+ (R10703, EC 1.1.1.-). Catalysed by alcohol dehydrogenase: FAZ97_06895.
L-Rhamnose <=> L-Rhamnono-1,4-lactone. L-Rhamnose + NADP+ <=> L-Rhamnono-1,4-lactone + NADPH + H+ (R10788, EC 1.1.1.377, 1.1.1.378). Catalysed by L-rhamnose 1-dehydrogenase: FAZ97_21155.
L-Allothreonine <=> L-2-Amino-3-oxobutanoic acid. L-Allothreonine + NADP+ <=> L-2-Amino-3-oxobutanoic acid + NADPH + H+ (R10851, EC 1.1.1.381). Catalysed by 3-hydroxy acid dehydrogenase / malonic semialdehyde reductase: ydfG.
(S)-2-Aminobutanoate <=> 2-Oxobutanoate. (S)-2-Aminobutanoate + 2-Oxoglutarate <=> 2-Oxobutanoate + L-Glutamate (R10991, EC 2.6.1.42). Catalysed by branched-chain amino acid aminotransferase: FAZ97_11605.
(S)-2-Aminobutanoate <=> gamma-L-Glutamyl-L-2-aminobutyrate. ATP + L-Glutamate + (S)-2-Aminobutanoate <=> ADP + Orthophosphate + gamma-L-Glutamyl-L-2-aminobutyrate (R10993, EC 6.3.2.2). Catalysed by glutamate---cysteine ligase: gshA, FAZ97_14385.
gamma-L-Glutamyl-L-2-aminobutyrate <=> Ophthalmate. ATP + gamma-L-Glutamyl-L-2-aminobutyrate + Glycine <=> ADP + Orthophosphate + Ophthalmate (R10994, EC 6.3.2.3). Catalysed by glutathione synthase: gshB.
L-Rhamnose <=> L-Rhamnono-1,4-lactone. L-Rhamnose + NAD+ <=> L-Rhamnono-1,4-lactone + NADH + H+ (R10995, EC 1.1.1.378). Catalysed by L-rhamnose 1-dehydrogenase: FAZ97_21155.
(R)-Lipoate <=> Enzyme N6-(lipoyl)lysine. ATP + (R)-Lipoate + [Lipoyl-carrier protein]-L-lysine <=> Protein N6-(lipoyl)lysine + AMP + Diphosphate (R11143, EC 6.3.1.20). Catalysed by lipoate---protein ligase: FAZ97_08835.
H. pylori KDO2-lipid IVA <=> Stearoyl-KDO2-lipid IVA. Octadecanoyl-[acyl-carrier protein] + H. pylori KDO2-lipid IVA <=> Stearoyl-KDO2-lipid IVA + Acyl-carrier protein (R12193, EC 2.3.1.-). Catalysed by Kdo2-lipid IVA lauroyltransferase/acyltransferase: FAZ97_00370.
Acyl-[acyl-carrier protein] <=> Acyl phosphate. Acyl-[acyl-carrier protein] + Orthophosphate <=> Acyl phosphate + Acyl-carrier protein (R12240, EC 2.3.1.274). Catalysed by phosphate acyltransferase: plsX (FAZ97_09795).
(R)-Lipoate <=> Lipoylprotein. ATP + (R)-Lipoate + Glycine cleavage system H <=> Lipoylprotein + AMP + Diphosphate (R12433, EC 6.3.1.20). Catalysed by lipoate---protein ligase: FAZ97_08835.
Dihydrolipoate <=> Dihydrolipoyl-AMP. ATP + Dihydrolipoate <=> Dihydrolipoyl-AMP + Diphosphate (R12434). Catalysed by lipoate---protein ligase: FAZ97_08835.
Daidzin <=> Daidzein. Daidzin + H2O <=> Daidzein + beta-D-Glucose (R13051, EC 3.2.1.21). Catalysed by beta-glucosidase: FAZ97_27690, FAZ97_31055; beta-glucosidase: FAZ97_06845, FAZ97_29090.
Pre-alcaligin <=> Alcaligin. Pre-alcaligin + ATP <=> Alcaligin + Diphosphate + AMP (R13592, EC 6.3.2.-). Catalysed by alcaligin synthetase: FAZ97_30895.
D-Cysteate <=> Pyruvate. D-Cysteate + H2O <=> Pyruvate + HSO3- + Ammonia (R13759). Catalysed by L-cysteate sulfo-lyase: FAZ97_32470.
Acyl-[acyl-carrier protein] + Malonyl-[acyl-carrier protein] <=> 3-Oxoacyl-[acyl-carrier protein] + CO2 + Acyl-carrier protein (R02768, EC 2.3.1.179, 2.3.1.41). Catalysed by 3-oxoacyl-[acyl-carrier-protein] synthase I: FAZ97_18920, FAZ97_18940, FAZ97_33860; 3-oxoacyl-[acyl-carrier-protein] synthase II: fabF, FAZ97_18935.
1,3,4,6-Tetrachloro-1,4-cyclohexadiene + H2O <=> 2,4,5-Trichloro-2,5-cyclohexadiene-1-ol + Hydrochloric acid (R05369, EC 3.8.1.5). Catalysed by haloalkane dehalogenase: FAZ97_31405.
2,4,5-Trichloro-2,5-cyclohexadiene-1-ol + H2O <=> 2,5-Dichloro-2,5-cyclohexadiene-1,4-diol + Hydrochloric acid (R05370, EC 3.8.1.5). Catalysed by haloalkane dehalogenase: FAZ97_31405.

Other genes on the map:
petA (FAZ97_12720): ubiquinol-cytochrome c reductase iron-sulfur subunit [K00411; EC 7.1.1.8]
petA (FAZ97_19510): ubiquinol-cytochrome c reductase iron-sulfur subunit [K00411; EC 7.1.1.8]
FAZ97_12715: cytochrome bc complex cytochrome b subunit [K00412]
FAZ97_19505: cytochrome bc complex cytochrome b subunit [K00412]
FAZ97_12710: cytochrome c1 [K00413]
FAZ97_19500: cytochrome c1 [K00413]
FAZ97_11000: acyl-CoA desaturase [K00507; EC 1.14.19.1]
atpB (FAZ97_14110): F0F1 ATP synthase subunit A [K02108]
FAZ97_14100: F0F1 ATP synthase subunit B [K02109]
atpE (FAZ97_14105): F0F1 ATP synthase subunit C [K02110]
FAZ97_14090: F0F1 ATP synthase subunit alpha [K02111; EC 7.1.2.2, 7.2.2.1]
atpD (FAZ97_14080): F0F1 ATP synthase subunit beta [K02112; EC 7.1.2.2, 7.2.2.1]
FAZ97_14095: F0F1 ATP synthase subunit delta [K02113]
FAZ97_14075: F0F1 ATP synthase subunit epsilon [K02114]
atpG (FAZ97_14085): F0F1 ATP synthase subunit gamma [K02115]
FAZ97_01320: cytochrome c oxidase assembly protein [K02258]
ctaD (FAZ97_01310): cytochrome c oxidase subunit I [K02274; EC 7.1.1.9]
FAZ97_18605: cytochrome C oxidase subunit I [K02274; EC 7.1.1.9]
coxB (FAZ97_01305): cytochrome c oxidase subunit II [K02275; EC 7.1.1.9]
coxB (FAZ97_18440): cytochrome c oxidase subunit II [K02275; EC 7.1.1.9]
FAZ97_18610: cytochrome C oxidase subunit II [K02275; EC 7.1.1.9]
FAZ97_01330: cytochrome c oxidase subunit 3 [K02276; EC 7.1.1.9]
cyoC (FAZ97_17055): cytochrome o ubiquinol oxidase subunit III [K02299]
cyoC (FAZ97_19735): cytochrome o ubiquinol oxidase subunit III [K02299]
cyoC (FAZ97_24275): cytochrome o ubiquinol oxidase subunit III [K02299]
cyoD (FAZ97_17060): cytochrome o ubiquinol oxidase subunit IV [K02300]
cyoD (FAZ97_19730): cytochrome o ubiquinol oxidase subunit IV [K02300]
cyoD (FAZ97_24280): cytochrome o ubiquinol oxidase subunit IV [K02300]
FAZ97_24730: ribose ABC transporter [K02431; EC 5.1.3.29]
FAZ97_14880: 2Fe-2S iron-sulfur cluster binding domain-containing protein [K02639]
waaC (FAZ97_03395): lipopolysaccharide heptosyltransferase I [K02841; EC 2.4.99.23]
waaC (FAZ97_10570): lipopolysaccharide heptosyltransferase I [K02841; EC 2.4.99.23]
waaF (FAZ97_11615): lipopolysaccharide heptosyltransferase II [K02843; EC 2.4.99.24]
FAZ97_04295: polymerase [K02847; EC 2.4.99.26]
FAZ97_12400: penicillin-binding protein 2 [K03587; EC 3.4.16.4]
FAZ97_15180: penicillin-binding protein 2 [K03587; EC 3.4.16.4]
mtgA (FAZ97_12105): monofunctional biosynthetic peptidoglycan transglycosylase [K03814; EC 2.4.99.28]
FAZ97_28965: Rieske 2Fe-2S domain-containing protein [K03862; EC 1.14.13.82]
FAZ97_28970: 2Fe-2S iron-sulfur cluster binding domain-containing protein [K03863]
FAZ97_21985: NAD(P)/FAD-dependent oxidoreductase [K03885; EC 1.6.5.9]
FAZ97_28840: NAD(P)/FAD-dependent oxidoreductase [K03885; EC 1.6.5.9]
FAZ97_06645: PBP1A family penicillin-binding protein [K05366; EC 2.4.99.28, 3.4.16.4]
FAZ97_12965: PBP1A family penicillin-binding protein [K05366; EC 2.4.99.28, 3.4.16.4]
FAZ97_22485: penicillin-binding protein [K05366; EC 2.4.99.28, 3.4.16.4]
FAZ97_28350: penicillin-binding protein [K05366; EC 2.4.99.28, 3.4.16.4]
pbpC (FAZ97_20950): penicillin-binding protein 1C [K05367; EC 2.4.99.28]
mrdA (FAZ97_00225): penicillin-binding protein 2 [K05515; EC 3.4.16.4]
FAZ97_01120: D-alanyl-D-alanine carboxypeptidase [K07258; EC 3.4.16.4]
dacB (FAZ97_11555): D-alanyl-D-alanine carboxypeptidase/D-alanyl-D-alanine-endopeptidase [K07259; EC 3.4.16.4, 3.4.21.-]
FAZ97_25735: hypothetical protein [K07260; EC 3.4.17.14]
FAZ97_00630: c-type cytochrome [K08738]
FAZ97_03605: c-type cytochrome [K08738]
FAZ97_28905: sodium:calcium antiporter [K08738]
FAZ97_32640: cytochrome C [K08738]
ctaD (FAZ97_18435): cytochrome c oxidase subunit I [K15408; EC 7.1.1.9]
FAZ97_19450: sterol-binding protein [K24843]

Modules complete in this genome:
Valine/isoleucine biosynthesis, pyruvate => valine / 2-oxobutanoate => isoleucine (M00019)
Serine biosynthesis, glycerate-3P => serine (M00020)
Shikimate pathway, phosphoenolpyruvate + erythrose-4P => chorismate (M00022)
Tryptophan biosynthesis, chorismate => tryptophan (M00023)
Phenylalanine biosynthesis, chorismate => phenylpyruvate => phenylalanine (M00024)
Tyrosine biosynthesis, chorismate => HPP => tyrosine (M00025)
Tetrahydrofolate biosynthesis, GTP => THF (M00126)
Histidine biosynthesis, PRPP => histidine (M00026)
Ornithine biosynthesis, glutamate => ornithine (M00028)
Pyrimidine degradation, uracil => beta-alanine, thymine => 3-aminoisobutanoate (M00046)
De novo purine biosynthesis, PRPP + glutamine => IMP (M00048)
Adenine ribonucleotide biosynthesis, IMP => ADP,ATP (M00049)
Guanine ribonucleotide biosynthesis, IMP => GDP,GTP (M00050)
Pyrimidine ribonucleotide biosynthesis, UMP => UDP/UTP,CDP/CTP (M00052)
Deoxyribonucleotide biosynthesis, ADP/GDP/CDP/UDP => dATP/dGTP/dCTP/dUTP (M00053)
beta-Oxidation, acyl-CoA synthesis (M00086)
CMP-KDO biosynthesis, ribulose-5P => CMP-KDO (M00063)
ADP-LDmanHep biosynthesis, sedoheptulose-7P => ADP-LDmanHep (M00064)
Tyrosine degradation, tyrosine => homogentisate (M00044)
Histidine degradation, histidine => N-formiminoglutamate => glutamate (M00045)
NADH:quinone oxidoreductase, prokaryotes (M00144)
Succinate dehydrogenase, prokaryotes (M00149)
Citrate cycle, first carbon oxidation, oxaloacetate => 2-oxoglutarate (M00010)
Citrate cycle, second carbon oxidation, 2-oxoglutarate => oxaloacetate (M00011)
Glyoxylate cycle (M00012)
Glycolysis, core module involving three-carbon compounds (M00002)
Gluconeogenesis, oxaloacetate => fructose-6P (M00003)
Pentose phosphate pathway (Pentose phosphate cycle) (M00004)
PRPP biosynthesis, ribose-5P => PRPP (M00005)
Pentose phosphate pathway, oxidative phase, glucose-6P => ribulose-5P (M00006)
NAD biosynthesis, aspartate => quinolinate => NAD (M00115)
Ubiquinone biosynthesis, prokaryotes, chorismate (+ polyprenyl-PP) => ubiquinol (M00117)
Glutathione biosynthesis, glutamate => glutathione (M00118)
Pantothenate biosynthesis, valine/L-aspartate => pantothenate (M00119)
Pentose phosphate pathway, non-oxidative phase, fructose-6P => ribose-5P (M00007)
Entner-Doudoroff pathway, glucose-6P => glyceraldehyde-3P + pyruvate (M00008)
Citrate cycle (TCA cycle, Krebs cycle) (M00009)
Proline biosynthesis, glutamate => proline (M00015)
Lysine biosynthesis, succinyl-DAP pathway, aspartate => lysine (M00016)
Threonine biosynthesis, aspartate => homoserine => threonine (M00018)
Coenzyme A biosynthesis, pantothenate => CoA (M00120)
Heme biosynthesis, plants and bacteria, glutamate => heme (M00121)
Cobalamin biosynthesis, cobyrinate a,c-diamide => cobalamin (M00122)
Biotin biosynthesis, pimeloyl-ACP/CoA => biotin (M00123)
Assimilatory sulfate reduction, sulfate => H2S (M00176)
Homoprotocatechuate degradation, homoprotocatechuate => 2-oxohept-3-enedioate (M00533)
Trans-cinnamate degradation, trans-cinnamate => acetyl-CoA (M00545)
Purine degradation, xanthine => urea (M00546)
Cytochrome bc1 complex respiratory unit (M00151)
Cytochrome c oxidase, prokaryotes (M00155)
UDP-Glc biosynthesis, Glc => UDP-Glc (M00549)
Galactonate degradation, De Ley-Doudoroff pathway, galactonate => glycerate-3P (M00552)
Betaine biosynthesis, choline => betaine (M00555)
Glycine cleavage system (M00621)
Cytochrome o ubiquinol oxidase (M00417)
Dissimilatory nitrate reduction, nitrate => ammonia (M00530)
Benzoate degradation, benzoate => catechol / methylbenzoate => methylcatechol (M00551)
Anthranilate degradation, anthranilate => catechol (M00637)
Trehalose biosynthesis, D-glucose-1P => trehalose (M00565)
Catechol ortho-cleavage, catechol => 3-oxoadipate (M00568)
Isoleucine biosynthesis, threonine => 2-oxobutanoate => isoleucine (M00570)
F-type ATPase, prokaryotes and chloroplasts (M00157)
Phosphate acetyltransferase-acetate kinase pathway, acetyl-CoA => acetate (M00579)
Leucine biosynthesis, 2-oxoisovalerate => 2-oxoisocaproate (M00432)
Fatty acid biosynthesis, initiation (M00082)
Fatty acid biosynthesis, elongation (M00083)
CAM (Crassulacean acid metabolism), dark (M00168)
Pyruvate oxidation, pyruvate => acetyl-CoA (M00307)
beta-Oxidation (M00087)
Phosphatidylethanolamine (PE) biosynthesis, PA => PS => PE (M00093)
Arginine biosynthesis, ornithine => arginine (M00844)
dTDP-L-Rha biosynthesis, Glc-1P => dTDP-L-Rha (M00793)
Glycogen biosynthesis, glucose-1P => glycogen/starch (M00854)
Arginine succinyltransferase pathway, arginine => glutamate (M00879)
Lipoic acid biosynthesis, plants and bacteria, octanoyl-ACP => dihydrolipoyl-E2/H (M00881)
Molybdenum cofactor biosynthesis, GTP => molybdenum cofactor (M00880)
Pyrimidine deoxyribonucleotide biosynthesis, UDP => dTTP (M00938)
Betaine degradation, bacteria, betaine => pyruvate (M00975)
Hydroxyproline degradation, trans-4-hydroxy-L-proline => 2-oxoglutarate (M00948)
Proline degradation, proline => glutamate (M00970)
Guanine ribonucleotide degradation, GMP => Urate (M00959)
UDP-GlcNAc biosynthesis, prokaryotes, Fru-6P => UDP-GlcNAc (M00909)
Adenine ribonucleotide degradation, AMP => Urate (M00958)
Ubiquinone biosynthesis, O2-independent, prokaryotes, chorismate (+ polyprenyl-PP) => ubiquinol (M00989)
UDP-MurNAc biosynthesis, Fru-6P => UDP-MurNAc (M00995)
GDP-L-Fuc biosynthesis, GDP-Man => GDP-L-Fuc (M01016)
PreQ1 biosynthesis, GTP => 7-Aminomethyl-7-deazaguanine (M00988)
UDP-MurNAc biosynthesis, anhMurNAc => UDP-MurNAc (M00996)
Methylcitrate cycle (M00982)
GDP-Man biosynthesis, Fru-6P => GDP-Man (M01000)
GDP-6-deoxy-Tal biosynthesis, GDP-Man => GDP-6-deoxy-Tal (M01019)

Related pathways:
Glycolysis / Gluconeogenesis; Citrate cycle (TCA cycle); Pentose phosphate pathway; Pentose and glucuronate interconversions; Fructose and mannose metabolism; Galactose metabolism; Ascorbate and aldarate metabolism; Fatty acid biosynthesis; Fatty acid degradation; Steroid biosynthesis; Ubiquinone and other terpenoid-quinone biosynthesis; Oxidative phosphorylation; Arginine biosynthesis; Purine metabolism; Pyrimidine metabolism; Alanine, aspartate and glutamate metabolism; Glycine, serine and threonine metabolism; Monobactam biosynthesis; Cysteine and methionine metabolism; Valine, leucine and isoleucine degradation; Valine, leucine and isoleucine biosynthesis; Lysine biosynthesis; Lysine degradation; Penicillin and cephalosporin biosynthesis; Arginine and proline metabolism; Carbapenem biosynthesis; Histidine metabolism; Tyrosine metabolism; Phenylalanine metabolism; Chlorocyclohexane and chlorobenzene degradation; Benzoate degradation; Fluorobenzoate degradation; Tryptophan metabolism; Phenylalanine, tyrosine and tryptophan biosynthesis; Novobiocin biosynthesis; beta-Alanine metabolism; Taurine and hypotaurine metabolism; Phosphonate and phosphinate metabolism; Selenocompound metabolism; Cyanoamino acid metabolism; D-Amino acid metabolism; Glutathione metabolism; Starch and sucrose metabolism; Amino sugar and nucleotide sugar metabolism; Streptomycin biosynthesis; Polyketide sugar unit biosynthesis; Acarbose and validamycin biosynthesis; Lipopolysaccharide biosynthesis; O-Antigen nucleotide sugar biosynthesis; Exopolysaccharide biosynthesis; Peptidoglycan biosynthesis; Teichoic acid biosynthesis; Glycerolipid metabolism; Inositol phosphate metabolism; Glycerophospholipid metabolism; Ether lipid metabolism; alpha-Linolenic acid metabolism; Pyruvate metabolism; Dioxin degradation; Xylene degradation; Toluene degradation; Polycyclic aromatic hydrocarbon degradation; Chloroalkane and chloroalkene degradation; Naphthalene degradation; Aminobenzoate degradation; Glyoxylate and dicarboxylate metabolism; Nitrotoluene degradation; Propanoate metabolism; Styrene degradation; Butanoate metabolism; C5-Branched dibasic acid metabolism; One carbon pool by folate; Methane metabolism; Carbon fixation by Calvin cycle; Other carbon fixation pathways; Thiamine metabolism; Riboflavin metabolism; Vitamin B6 metabolism; Nicotinate and nicotinamide metabolism; Pantothenate and CoA biosynthesis; Biotin metabolism; Lipoic acid metabolism; Folate biosynthesis; Atrazine degradation; Porphyrin metabolism; Terpenoid backbone biosynthesis; Limonene degradation; Carotenoid biosynthesis; Pinene, camphor and geraniol degradation; Sesquiterpenoid and triterpenoid biosynthesis; Nitrogen metabolism; Sulfur metabolism; Caprolactam degradation; Degradation of flavonoids; Biosynthesis of various alkaloids; Biosynthesis of various antibiotics; Biosynthesis of various plant secondary metabolites; Biosynthesis of unsaturated fatty acids; Biosynthesis of enediyne antibiotics
